Koduru2022 - Leuconostoc mesenteroides subsp. mesenteroides ATCC 8293 (saranicolesousa/Project), a genome-scale metabolic model of Leuconostoc mesenteroides subsp. mesenteroides ATCC 8293: subsystems with one or two reactions

Wall teichoic acid biosynthesis
1. D-Alanine ribitol teichoic acid ligase
   teichoic acid containing ribitol-P + 25 D-Alanine + 25 ATP => ribitol teichoic acid (n=25) with D-Ala substitutions + 25 ADP + 25 Phosphate  (cytoplasm)
   Genes: dltA [LEUM_RS08850] and dltB [LEUM_RS08845] and dltC [LEUM_RS08840] and dltD [LEUM_RS08835]
2. Glucose ribitol teichoic acid ligase
   teichoic acid containing ribitol-P + 25 UDPglucose => ribitol teichoic acid (n=25) with glucose substitutions + 25 H+ + 25 Uridine diphosphate  (cytoplasm)
   Genes: LEUM_RS06805

Starch and sucrose metabolism (Starch)
1. XYLXYLc
   H2O + 14bdxyln => D-Xylose  (cytoplasm)
   Genes: LEUM_RS04260

Galactose metabolism
1. ARABENDGALASE
   H2O + arabinogalactan => 14-B-D-galactotetraose  (cytoplasm)
   Genes: LEUM_RS05200